Nucleotides in an organism or community that the file does not name
Subsystem of SRR9274690.asm1 (Gibbons-Lab/2021_microbiome_course_data), a genome-scale metabolic model of an organism or community that the file does not name. It holds 4 reactions and 1 gene.
The model file names no subsystems; reactions are grouped by the subsystem or pathway that their identifiers have in BiGG, VMH, KEGG or MetaCyc, so a group may be only a fragment of its pathway.

1. Adenylate kinase (d form)
   DAMP + DATP <=> 2 DADP  (cytosol)
   Genes: k141_70_29

2. 3'-Phospho-5'-adenylyl sulfate 3'-phosphohydrolase, EC 3.1.3.7
   H2O + 3'-Phosphoadenylyl sulfate => Adenosine 5'-phosphosulfate + Phosphate  (cytosol)

3. Adenylate kinase
   CMP + CTP <=> 2 CDP  (cytosol)
   Genes: k141_70_29

4. Adenylate kinase
   CTP + DCMP <=> CDP + DCDP  (cytosol)
   Genes: k141_70_29